AGORA2 Salmonella enterica subsp enterica serovar Agona str 40 E 08: Valine, leucine, and isoleucine metabolism
Organism: Salmonella enterica subsp enterica serovar Agona str 40 E 08
35 reactions and 39 genes.

- 2 isobutyryl-CoA(4-) + O2 → 2 2-Methylprop-2-enoyl-CoA + 2 H2O in the cytosol. acyl-CoA dehydrogenase (Isobutiryl-CoA) (EC 1.3.8.1), encoded by SA40A_RS26365.
- L-leucine ⇌ (3R)-beta-Leucine in the cytosol. (2S)-alpha-Leucine 2,3-aminomutase, encoded by SA40A_RS09935.
- (R)-2,3-Dihydroxy-3-methylbutanoate → 3-methyl-2-oxobutanoate + H2O in the cytosol. dihydroxy-acid dehydratase (2,3-dihydroxy-3-methylbutanoate) (EC 4.2.1.9), encoded by 1265622.3.4211.peg.
- 3-Carboxy-3-hydroxy-4-methylpentanoate + CoA + H+ ⇌ 3-methyl-2-oxobutanoate + Acetyl-CoA + H2O in the cytosol. 3-methyl-2-oxobutanoate synthase (EC 2.3.3.13, 4.1.3.12), encoded by 1265622.3.1116.peg.
- 2-Oxoglutarate + L-valine ⇌ 3-methyl-2-oxobutanoate + L-glutamate in the cytosol. Valine Transaminase (EC 2.6.1.42, 2.6.1.6), encoded by 1265622.3.4212_18.peg.
- Pyruvate + L-valine ⇌ 3-methyl-2-oxobutanoate + L-alanine in the cytosol. Valine-pyruvate aminotransferase, reversible (EC 2.6.1.66), encoded by 1265622.3.1904.peg.
- 2-Oxoglutarate + L-isoleucine ⇌ 3-methyl-2-oxopentanoate + L-glutamate in the cytosol. Isoleucine Transaminase (EC 2.6.1.42), encoded by 1265622.3.4212_18.peg.
- 3-methyl-2-oxopentanoate + CoA + NAD+ → 2-methylbutanoyl-CoA(4-) + CO2 + NADH in the cytosol. 2-oxoisovalerate dehydrogenase (acylating; 3-methyl-2-oxopentanoate) (EC 1.2.1.25), no gene assigned.
- 2 2-methylbutanoyl-CoA(4-) + O2 → 2 2-methylcrotonoyl-CoA(4-) + 2 H2O in the cytosol. (S)-2-methylbutanoyl-CoA:oxygen 2,3-oxidoreductase (EC 1.3.8.1), encoded by SA40A_RS26365.
- 2-Oxoglutarate + L-leucine ⇌ 4-methyl-2-oxopentanoate + L-glutamate in the cytosol. Leucine Transaminase (EC 2.6.1.42, 2.6.1.6, 2.6.1.67), encoded by 1265622.3.4212_18.peg.
- 4-methyl-2-oxopentanoate + CoA + NAD+ ⇌ CO2 + Isovaleryl-CoA + NADH in the cytosol. 2-oxoisovalerate dehydrogenase (acylating; 4-methyl-2-oxopentaoate) (EC 1.2.1.25), no gene assigned.
- 3-hydroxy-2-methylpropanoate + NAD+ → 2-methyl-3-oxopropanoate + H+ + NADH in the cytosol. 3 hydroxyisobutyrate dehydrogenase (EC 1.1.1.31), encoded by SA40A_RS09725 or SA40A_RS25555.
- 2-methyl-3-oxopropanoate + CoA + NAD+ → CO2 + NADH + Propanoyl-CoA in the cytosol. methylmalonate-semialdehyde dehydrogenase (EC 1.2.1.27), encoded by SA40A_RS27255.
- D-erythro-3-Methylmalate + NAD+ → 2-Oxobutanoate + CO2 + NADH in the cytosol. (2R,3S)-3-methylmalate:NAD+ oxidoreductase, encoded by 1265622.3.1115.peg.
- 2-Oxobutanoate + Hydroxy ethyl Thiamin diphosphate ⇌ (S)-2-Aceto-2-hydroxybutanoate + Thiamine diphosphate in the cytosol. (S)-2-Aceto-2-hydroxybutanoate pyruvate-lyase (carboxylating) (EC 2.2.1.6), encoded by 1265622.3.1118_6.peg or 1265622.3.1119_7.peg or 1265622.3.1765_6.peg or 1265622.3.1766_7.peg or 1265622.3.4213_7.peg or 1265622.3.4214_6.peg.
- (S)-2-Aceto-2-hydroxybutanoate ⇌ (R)-3-Hydroxy-3-methyl-2-oxopentanoate in the cytosol. (S)-2-Aceto-2-hydroxybutanoate isomerase (EC 1.1.1.86, 5.4.99.3), encoded by (SA40A_RS25890 or WP_000024941.1) or (WP_000024941.1 or SA40A_RS25890).
- (R)-2,3-Dihydroxy-3-methylpentanoate + NADP+ ⇌ (R)-3-Hydroxy-3-methyl-2-oxopentanoate + H+ + NADPH in the cytosol. (R)-2,3-Dihydroxy-3-methylpentanoate:NADP+ oxidoreductase (EC 1.1.1.86), encoded by (SA40A_RS25890 or WP_000024941.1) or (WP_000024941.1 or SA40A_RS25890).
- (S)-2-Aceto-2-hydroxybutanoate + H+ + NADPH ⇌ (R)-2,3-Dihydroxy-3-methylpentanoate + NADP+ in the cytosol. ketol-acid reductoisomerase (2-Acetolactate) (EC 1.1.1.86), encoded by 1265622.3.4206.peg.
- (R)-2,3-Dihydroxy-3-methylpentanoate → 3-methyl-2-oxopentanoate + H2O in the cytosol. Dihydroxy-acid dehydratase (2,3-dihydroxy-3-methylpentanoate) (EC 4.2.1.9), encoded by 1265622.3.4211.peg.
- H+ + Pyruvate + Thiamine diphosphate → CO2 + Hydroxy ethyl Thiamin diphosphate in the cytosol. pyruvatethiamin diphosphate acetaldehydetransferase (EC 2.2.1.6), encoded by SA40A_RS09810 or ((SA40A_RS12125 or SA40A_RS15040 or SA40A_RS25925 or WP_001563086.1) and (SA40A_RS12120 or SA40A_RS25930 or SA40A_RS15035)) or SA40A_RS12310 or WP_000168438.1 or SA40A_RS09810.
- (S)-2-Acetolactate + Thiamine diphosphate ⇌ Hydroxy ethyl Thiamin diphosphate + Pyruvate in the cytosol. 2-Acetolactate pyruvate-lyase (carboxylating) (EC 2.2.1.6), encoded by 1265622.3.1118_6.peg or 1265622.3.1119_7.peg or 1265622.3.1765_6.peg or 1265622.3.1766_7.peg or 1265622.3.4213_7.peg or 1265622.3.4214_6.peg.
- H+ + 2 Pyruvate → (S)-2-Acetolactate + CO2 in the cytosol. acetolactate synthase (EC 2.2.1.6), encoded by WP_000168438.1.
- (S)-2-Acetolactate ⇌ 2-Oxo-3-hydroxyisovalerate in the cytosol. (S)-2-Acetolactate isomerase (EC 5.4.99.3, 1.1.1.86), encoded by 1265622.3.4206.peg.
- (R)-2,3-Dihydroxy-3-methylbutanoate + NADP+ ⇌ 2-Oxo-3-hydroxyisovalerate + H+ + NADPH in the cytosol. ketol-acid reductoisomerase (2,3-dihydroxy-3-methylbutanoate) (EC 1.1.1.86), encoded by 1265622.3.4206.peg.
- (R)-2,3-Dihydroxy-3-methylbutanoate + NADP+ ⇌ (S)-2-Acetolactate + H+ + NADPH in the cytosol. ketol-acid reductoisomerase (2,3-dihydroxy-3-methylbutanoate) (EC 1.1.1.86), encoded by 1265622.3.4206.peg.
- S-Acetyldihydrolipoamide + Thiamine diphosphate → Hydroxy ethyl Thiamin diphosphate + lipoamide in the cytosol. Lipoamide synthase (EC 1.2.4.1), encoded by SA40A_RS12310.
- 3-Carboxy-2-hydroxy-4-methylpentanoate + NAD+ ⇌ 3-Carboxy-4-methyl-2-oxopentanoate + H+ + NADH in the cytosol. 3-isopropylmalate dehydrogenase (EC 1.1.1.85), encoded by 1265622.3.1115.peg.
- 3-Carboxy-4-methyl-2-oxopentanoate + H+ → 4-methyl-2-oxopentanoate + CO2 in the cytosol. 2-Oxo-4-methyl-3-carboxypentanoate decarboxylation (EC 1.1.1.85), no gene assigned.
- 3-Carboxy-2-hydroxy-4-methylpentanoate ⇌ 2-Isopropylmaleate + H2O in the cytosol. 3-isopropylmalate dehydratase (EC 4.2.1.33), encoded by 1265622.3.1113_16.peg or 1265622.3.1114_15.peg or 1265622.3.726_15.peg or 1265622.3.727_16.peg.
- 2-Isopropylmaleate + H2O ⇌ 3-Carboxy-3-hydroxy-4-methylpentanoate in the cytosol. 2-isopropylmalate hydratase (EC 4.2.1.33), encoded by 1265622.3.1113_16.peg or 1265622.3.1114_15.peg or 1265622.3.726_15.peg or 1265622.3.727_16.peg.
- 2-methylacetoacetyl-CoA(4-) + CoA → Acetyl-CoA + Propanoyl-CoA in the cytosol. 2-Methylacetyl-CoA thiolase (EC 2.3.1.16), encoded by WP_001248128.1 or WP_000438781.1 or SA40A_RS25560 or SA40A_RS09730.
- L-erythro-3-Methylmalyl-CoA ⇌ H2O + H+ + Mesaconyl-CoA in the cytosol. (2R,3S)-2-methylmalyl-CoA hydro-lyase (2-methylfumaryl-CoA-forming), encoded by SA40A_RS09725 or SA40A_RS25555.
- CoA + NAD+ + Propanal → H+ + NADH + Propanoyl-CoA in the cytosol. methylmalonate-semialdehyde dehydrogenase (propanol) (EC 1.2.1.27), encoded by SA40A_RS22555.
- CoA + 3-oxopropanoate + NAD+ → Acetyl-CoA + CO2 + NADH in the cytosol. methylmalonate-semialdehyde dehydrogenase (malonic semialdehyde) (EC 1.2.1.27), encoded by SA40A_RS27255.
- H+ + L-valine ⇌ CO2 + Isobutylamine in the cytosol. L-Valine carboxy-lyase, encoded by WP_000992186.1.